Path2Models BMID000000142244: Carbon fixation pathways in prokaryotes
Organism: Bacillus amyloliquefaciens subsp. plantarum UCMB5036
29 reactions and 54 genes.
The model assigns no subsystems; reactions are grouped by the KEGG pathway of their KEGG reaction, so a group may be only a fragment of its pathway. Arrows are two-way because the pipeline did not curate directions.

1. Succinate:CoA ligase (ADP-forming), EC 6.2.1.4, 6.2.1.5
   ADP + phosphate + succinyl-CoA(5-) ⇌ CoA + succinate(2-) + ATP  (intracellular)
   Genes: BAM5036_1529 or BAM5036_1530

2. Succinate:(acceptor) oxidoreductase, EC 1.3.5.1, 1.3.99.1
   H(+) + succinate(2-) + FAD ⇌ H(+) + FADH2 + fumarate(2-)  (intracellular)
   Genes: BAM5036_2490 or BAM5036_2491 or BAM5036_2492

3. (S)-malate hydro-lyase (fumarate-forming), EC 4.2.1.2
   H2O + fumarate(2-) ⇌ (S)-malate  (intracellular)
   Genes: BAM5036_2928

4. (S)-malate:NAD+ oxidoreductase, EC 1.1.1.299, 1.1.1.37, 1.1.1.38
   H(+) + NADH(2-) + oxaloacetate ⇌ NAD(+) + (S)-malate  (intracellular)
   Genes: BAM5036_2556

5. succinyl-CoA:malate CoA-transferase, EC 2.8.3.-
   succinyl-CoA(5-) + (S)-malate ⇌ (S)-malyl-CoA + succinate(2-)  (intracellular)
   Genes: BAM5036_1529 or BAM5036_1530

6. (S)-3-Hydroxybutanoyl-CoA:NAD+ oxidoreductase, EC 1.1.1.157, 1.1.1.211, 1.1.1.35
   H(+) + NADH(2-) + acetoacetyl-CoA(4-) ⇌ (S)-3-hydroxybutanoyl-CoA(4-) + NAD(+)  (intracellular)
   Genes: BAM5036_2907 or BAM5036_2167

7. (S)-3-Hydroxybutanoyl-CoA hydro-lyase, EC 4.2.1.-, 4.2.1.116, 4.2.1.17, 4.2.1.55
   H2O + crotonoyl-CoA(4-) ⇌ (S)-3-hydroxybutanoyl-CoA(4-)  (intracellular)
   Genes: BAM5036_2500

8. isocitrate hydro-lyase (cis-aconitate-forming), EC 4.2.1.3
   H2O + cis-aconitate(3-) ⇌ isocitrate(3-)  (intracellular)
   Genes: BAM5036_1719

9. Isocitrate:NADP+ oxidoreductase (decarboxylating), EC 1.1.1.42
   CO(2) + 2-oxoglutarate + NADPH ⇌ NADP(+) + isocitrate(3-)  (intracellular)
   Genes: BAM5036_2557

10. 3-oxopropanoate:NADP+ oxidoreductase (CoA-malonylating), EC 1.2.1.-, 1.2.1.18, 1.2.1.75
   H(+) + malonyl-CoA(5-) + NADPH ⇌ CoA + 3-oxopropanoate + NADP(+)  (intracellular)
   Genes: BAM5036_3598

11. 5,10-methylenetetrahydrofolate:NADP+ oxidoreductase, EC 1.5.1.5
   (6R)-5,10-methylenetetrahydrofolate + NADP(+) ⇌ (6R)-5,10-methenyltetrahydrofolate + NADPH  (intracellular)
   Genes: BAM5036_2186

12. 5,10-Methenyltetrahydrofolate 5-hydrolase (decyclizing), EC 3.5.4.9, 6.3.4.3
   H2O + (6R)-5,10-methenyltetrahydrofolate ⇌ H(+) + 10-formyltetrahydrofolate(2-)  (intracellular)
   Genes: BAM5036_2186

13. Formate:tetrahydrofolate ligase (ADP-forming), EC 3.5.4.9, 6.3.4.3
   ATP + formate + (6S)-5,6,7,8-tetrahydrofolate ⇌ 10-formyltetrahydrofolate(2-) + ADP + phosphate  (intracellular)
   Genes: BAM5036_0223 or BAM5036_0614 or BAM5036_0615

14. formate:NADP+ oxidoreductase, EC 1.2.1.2, 1.2.1.43
   formate + NADP(+) ⇌ CO(2) + NADPH  (intracellular)
   Genes: BAM5036_1133 or BAM5036_2372

15. carbon-monoxide,water:ferredoxin oxidoreductase, EC 1.2.7.4
   CO(2) + reduced ferredoxin ⇌ oxidized ferredoxin + H2O + carbon monoxide(1+)  (intracellular)
   Genes: BAM5036_3621

16. pyruvate:ferredoxin 2-oxidoreductase (CoA-acetylating), EC 1.2.7.-, 1.2.7.1
   H(+) + CO(2) + reduced ferredoxin + acetyl-CoA(4-) ⇌ CoA + oxidized ferredoxin + pyruvate  (intracellular)
   Genes: BAM5036_0741 or BAM5036_0742 or BAM5036_0743 or BAM5036_0744 or BAM5036_1380 or BAM5036_1381 or BAM5036_1382 or BAM5036_1383 or BAM5036_2157

17. 2-oxoglutarate:ferredoxin oxidoreductase (decarboxylating), EC 1.2.7.3
   2 H(+) + CO(2) + 2 reduced ferredoxin + succinyl-CoA(5-) ⇌ CoA + 2 oxidized ferredoxin + 2-oxoglutarate  (intracellular)
   Genes: BAM5036_0744 or BAM5036_1383 or BAM5036_1843 or BAM5036_1844 or BAM5036_2157

18. Pyruvate:carbon-dioxide ligase (ADP-forming), EC 6.4.1.1
   pyruvate + ATP + bicarbonate ⇌ H(+) + oxaloacetate + ADP + phosphate  (intracellular)
   Genes: BAM5036_1408

19. acetyl-CoA:oxaloacetate C-acetyltransferase [(pro-S)-carboxymethyl-forming, ADP-phosphorylating], EC 2.3.3.8, 4.1.3.6
   CoA + citrate + ATP ⇌ acetyl-CoA(4-) + oxaloacetate + ADP + phosphate  (intracellular)
   Genes: BAM5036_0872 or BAM5036_2165 or BAM5036_2558

20. Acetate:CoA ligase (AMP-forming), EC 6.2.1.1
   diphosphate(3-) + AMP + acetyl-CoA(4-) ⇌ CoA + acetate + ATP  (intracellular)
   Genes: BAM5036_2591 or BAM5036_2618

21. ATP:acetate phosphotransferase, EC 2.7.2.1, 2.7.2.15
   acetyl phosphate(2-) + ADP ⇌ acetate + ATP  (intracellular)
   Genes: BAM5036_2581

22. Acetyl-CoA:acetyl-CoA C-acetyltransferase, EC 2.3.1.16, 2.3.1.9
   CoA + acetoacetyl-CoA(4-) ⇌ 2 acetyl-CoA(4-)  (intracellular)
   Genes: BAM5036_0956 or BAM5036_2168

23. acetyl-CoA:phosphate acetyltransferase, EC 2.3.1.8
   CoA + acetyl phosphate(2-) ⇌ acetyl-CoA(4-) + phosphate  (intracellular)
   Genes: BAM5036_3415

24. Acetyl-CoA:carbon-dioxide ligase (ADP-forming), EC 6.4.1.2
   H(+) + malonyl-CoA(5-) + ADP + phosphate ⇌ acetyl-CoA(4-) + ATP + bicarbonate  (intracellular)
   Genes: BAM5036_1773 or BAM5036_1774 or BAM5036_2189 or BAM5036_2190 or BAM5036_2566 or BAM5036_2567

25. Propanoyl-CoA:carbon-dioxide ligase (ADP-forming), EC 6.4.1.3
   H(+) + (S)-methylmalonyl-CoA(5-) + ADP + phosphate ⇌ ATP + bicarbonate + propionyl-CoA(4-)  (intracellular)
   Genes: BAM5036_2145

26. phosphate:oxaloacetate carboxy-lyase (adding phosphate;phosphoenolpyruvate-forming), EC 4.1.1.31
   H(+) + oxaloacetate + phosphate ⇌ CO(2) + H2O + phosphoenolpyruvate  (intracellular)
   Genes: BAM5036_2692

27. ATP:pyruvate,water phosphotransferase, EC 2.7.9.2
   H2O + pyruvate + ATP ⇌ 2 H(+) + AMP + phosphoenolpyruvate + phosphate  (intracellular)
   Genes: BAM5036_0758 or BAM5036_1683 or BAM5036_3147 or BAM5036_2564

28. citrate hydro-lyase (cis-aconitate-forming), EC 4.2.1.3, 4.2.1.4
   H2O + cis-aconitate(3-) ⇌ citrate  (intracellular)
   Genes: BAM5036_1719

29. Methylmalonyl-CoA epimerase, EC 5.1.99.1
   (R)-methylmalonyl-CoA(5-) ⇌ (S)-methylmalonyl-CoA(5-)  (intracellular)
   Genes: BAM5036_2146